# Metabolic pathways - Edwardsiella ictaluri (part 8 of 8)
KEGG pathway eic01100
Organism: Edwardsiella ictaluri (Prokaryotes > Bacteria > Enterobacteria > Edwardsiella)
Genes are placed on KEGG's reference pathway by orthology. The organism may not use every step.

[Further reactions]
- Cys-Gly <=> Glycine + L-Cysteine. Cys-Gly + H2O <=> L-Cysteine + Glycine (R00899, EC 3.4.11.1, 3.4.11.2, 3.4.11.23, 3.4.13.-). Catalysed by leucyl aminopeptidase: NT01EI_3455; aminopeptidase N: NT01EI_1362; dipeptidase D: NT01EI_0911; PepB aminopeptidase: NT01EI_3176.
- Glutathione <=> (5-L-Glutamyl)-L-amino acid. Glutathione + L-Amino acid <=> Cys-Gly + (5-L-Glutamyl)-L-amino acid (R01262, EC 2.3.2.2). Catalysed by gamma-glutamyltranspeptidase / glutathione hydrolase: NT01EI_2832.
- Glutathione <=> R-S-Glutathione. RX + Glutathione <=> Halide + R-S-Glutathione (R03522, EC 2.5.1.18). Catalysed by glutathione S-transferase: NT01EI_2094, NT01EI_2708.
- R-S-Glutathione <=> R-S-Cysteinylglycine. R-S-Glutathione + H2O <=> R-S-Cysteinylglycine + L-Glutamate (R03916, EC 2.3.2.2). Catalysed by gamma-glutamyltranspeptidase / glutathione hydrolase: NT01EI_2832.
- R-S-Cysteinylglycine <=> S-Substituted L-cysteine. R-S-Cysteinylglycine + H2O <=> S-Substituted L-cysteine + Glycine (R04951, EC 3.4.11.1, 3.4.11.2, 3.4.11.23, 3.4.13.-). Catalysed by leucyl aminopeptidase: NT01EI_3455; aminopeptidase N: NT01EI_1362; dipeptidase D: NT01EI_0911; PepB aminopeptidase: NT01EI_3176.
- Glutathione disulfide <=> Glutathione. 2 Glutathione + NADP+ <=> Glutathione disulfide + NADPH + H+ (R00115, EC 1.8.1.7). Catalysed by glutathione reductase (NADPH): NT01EI_3741.
- Glutathione disulfide <=> Glutathione. 2 Glutathione + ROOH <=> Glutathione disulfide + H2O + ROH (R12578, EC 1.11.1.27). Catalysed by glutathione-dependent peroxiredoxin: NT01EI_3842.
- 4-Hydroxy-2-oxoglutarate <=> Glyoxylate. 4-Hydroxy-2-oxoglutarate <=> Pyruvate + Glyoxylate (R00470, EC 4.1.3.42). Catalysed by 2-dehydro-3-deoxyphosphogluconate aldolase / (4S)-4-hydroxy-2-oxoglutarate aldolase: NT01EI_1610.
- L-Asparagine <=> L-Aspartate. ATP + L-Aspartate + Ammonia <=> AMP + Diphosphate + L-Asparagine (R00483, EC 6.3.1.1). Catalysed by aspartate--ammonia ligase: NT01EI_3900.
- L-Asparagine <=> L-Aspartate. L-Asparagine + H2O <=> L-Aspartate + Ammonia (R00485, EC 3.5.1.1). Catalysed by L-asparaginase: NT01EI_1645, NT01EI_2460.
- L-Asparagine <=> L-Aspartate. ATP + L-Aspartate + L-Glutamine + H2O <=> AMP + Diphosphate + L-Asparagine + L-Glutamate (R00578, EC 6.3.5.4). Catalysed by asparagine synthase (glutamine-hydrolysing): NT01EI_2913.
- ITP <=> IDP. ITP + H2O <=> IDP + Orthophosphate (R00719, EC 3.6.1.73). Catalysed by inosine/xanthosine triphosphatase: NT01EI_0622.
- ITP <=> IMP. ITP + H2O <=> IMP + Diphosphate (R00720, EC 3.6.1.66). Catalysed by XTP/dITP diphosphohydrolase: NT01EI_0280; nucleoside triphosphate diphosphatase: NT01EI_3024.
- ITP <=> IDP. ATP + IDP <=> ADP + ITP (R00722, EC 2.7.4.6). Catalysed by nucleoside-diphosphate kinase: NT01EI_3173.
- Ethanol <=> Acetaldehyde. Ethanol + NAD+ <=> Acetaldehyde + NADH + H+ (R00754, EC 1.1.1.1). Catalysed by acetaldehyde dehydrogenase / alcohol dehydrogenase: NT01EI_1665; alcohol dehydrogenase: NT01EI_0882.
- D-Ribose <=> D-Ribose 5-phosphate. ATP + D-Ribose <=> ADP + D-Ribose 5-phosphate (R01051, EC 2.7.1.15). Catalysed by ribokinase: NT01EI_3892.
- ADP-ribose <=> D-Ribose 5-phosphate. ADP-ribose + H2O <=> AMP + D-Ribose 5-phosphate (R01054, EC 3.6.1.13, 3.6.1.-). Catalysed by ADP-ribose diphosphatase: NT01EI_0198; ADP compounds hydrolase: NT01EI_3632.
- Butanal <=> Butanoyl-CoA. Butanal + CoA + NAD+ <=> Butanoyl-CoA + NADH + H+ (R01172, EC 1.2.1.10). Catalysed by acetaldehyde dehydrogenase / alcohol dehydrogenase: NT01EI_1665.
- 5-Methylcytosine <=> Thymine. 5-Methylcytosine + H2O <=> Thymine + Ammonia (R01411, EC 3.5.4.1). Catalysed by cytosine/creatinine deaminase: NT01EI_3615.
- Cob(I)alamin <=> Cobamide coenzyme. ATP + Cob(I)alamin <=> Triphosphate + Cobamide coenzyme (R01492, EC 2.5.1.17). Catalysed by cob(I)alamin adenosyltransferase: NT01EI_1705.
- Deoxycytidine <=> dCMP. dCMP + H2O <=> Deoxycytidine + Orthophosphate (R01664, EC 3.1.3.5, 3.1.3.89, 3.1.3.-). Catalysed by 5'-nucleotidase: NT01EI_2912; 5'/3'-nucleotidase: NT01EI_3253; 5'-deoxynucleotidase: NT01EI_2688; pyrimidine 5'-nucleotidase: NT01EI_1019; 5'-nucleotidase / UDP-sugar diphosphatase: NT01EI_1132.
- Butanoic acid <=> Butanoyl-CoA. Butanoyl-CoA + Acetate <=> Butanoic acid + Acetyl-CoA (R01179, EC 2.8.3.8). Catalysed by acetate CoA/acetoacetate CoA-transferase alpha subunit: NT01EI_2206; acetate CoA/acetoacetate CoA-transferase beta subunit: NT01EI_2207.
- Pyridoxal <=> Pyridoxamine. Pyridoxamine + H2O + Oxygen <=> Pyridoxal + Ammonia + Hydrogen peroxide (R01710, EC 1.4.3.5). Catalysed by pyridoxamine 5'-phosphate oxidase: NT01EI_2097.
- Pyridoxal <=> Pyridoxine. Pyridoxine + Oxygen <=> Pyridoxal + Hydrogen peroxide (R01711, EC 1.4.3.5). Catalysed by pyridoxamine 5'-phosphate oxidase: NT01EI_2097.
- (R)-S-Lactoylglutathione <=> (R)-Lactate. (R)-S-Lactoylglutathione + H2O <=> Glutathione + (R)-Lactate (R01736, EC 3.1.2.6). Catalysed by hydroxyacylglutathione hydrolase: NT01EI_2434, NT01EI_3196.
- 2-Keto-D-gluconic acid <=> D-Gluconic acid. D-Gluconic acid + NADP+ <=> 2-Keto-D-gluconic acid + NADPH + H+ (R01739, EC 1.1.1.215). Catalysed by glyoxylate/hydroxypyruvate/2-ketogluconate reductase: NT01EI_2538.
- O-Acetyl-L-homoserine <=> L-Homoserine. Acetyl-CoA + L-Homoserine <=> CoA + O-Acetyl-L-homoserine (R01776, EC 2.3.1.31). Catalysed by homoserine O-succinyltransferase/O-acetyltransferase: NT01EI_3543.
- Glutathionylspermidine <=> Spermidine + Glutathione. ATP + Glutathione + Spermidine <=> ADP + Orthophosphate + Glutathionylspermidine (R01917, EC 6.3.1.8). Catalysed by glutathionylspermidine amidase/synthetase: NT01EI_2998.
- Glutathionylspermidine <=> Spermidine + Glutathione. Glutathionylspermidine + H2O <=> Glutathione + Spermidine (R01918, EC 3.5.1.78). Catalysed by glutathionylspermidine amidase/synthetase: NT01EI_2998.
- O-Acetyl-L-homoserine <=> L-Homocysteine. O-Acetyl-L-homoserine + Thiosulfate + Thioredoxin + H+ <=> L-Homocysteine + Sulfite + Thioredoxin disulfide + Acetate (R02026). Catalysed by cystathionine gamma-synthase: NT01EI_3805.
- Mannitol <=> D-Mannitol 1-phosphate. D-Mannitol 1-phosphate + H2O <=> Mannitol + Orthophosphate (R02167, EC 3.1.3.22). Catalysed by mannitol-1-/sugar-/sorbitol-6-phosphatase: NT01EI_0668, NT01EI_2690; mannitol-1-/sugar-/sorbitol-6-/2-deoxyglucose-6-phosphatase: NT01EI_1734.
- Arachidonate <=> Phosphatidylcholine. Phosphatidylcholine + H2O <=> 1-Acyl-sn-glycero-3-phosphocholine + Arachidonate (R01317, EC 3.1.1.4). Catalysed by phospholipase A1/A2: NT01EI_0121.
- Nicotinamide-beta-riboside <=> Nicotinamide. Nicotinamide-beta-riboside + Orthophosphate <=> Nicotinamide + alpha-D-Ribose 1-phosphate (R02294, EC 2.4.2.1). Catalysed by purine-nucleoside phosphorylase: NT01EI_0565.
- Nicotinamide-beta-riboside <=> Nicotinamide D-ribonucleotide. Nicotinamide D-ribonucleotide + H2O <=> Nicotinamide-beta-riboside + Orthophosphate (R02323, EC 3.1.3.5). Catalysed by 5'-nucleotidase: NT01EI_2912; 5'/3'-nucleotidase: NT01EI_3253; 5'-nucleotidase / UDP-sugar diphosphatase: NT01EI_1132.
- Nicotinamide D-ribonucleotide <=> NAD+. NAD+ + H2O <=> AMP + Nicotinamide D-ribonucleotide (R00103, EC 3.6.1.22, 3.6.1.9). Catalysed by NAD+ diphosphatase: NT01EI_0179; nucleoside triphosphate diphosphatase: NT01EI_3024.
- Nicotinamide D-ribonucleotide <=> NAD+. ATP + Nicotinamide D-ribonucleotide <=> Diphosphate + NAD+ (R00137, EC 2.7.7.18). Catalysed by nicotinate-nucleotide adenylyltransferase: NT01EI_2939.
- Nicotinamide D-ribonucleotide <=> Nicotinate D-ribonucleotide. Nicotinamide D-ribonucleotide + H2O <=> Nicotinate D-ribonucleotide + Ammonia (R02322, EC 3.5.1.42). Catalysed by nicotinamide-nucleotide amidase: NT01EI_3242.
- Deoxycytidine <=> Deoxyuridine. Deoxycytidine + H2O <=> Deoxyuridine + Ammonia (R02485, EC 3.5.4.5). Catalysed by cytidine deaminase: NT01EI_1282.
- Deoxyuridine <=> dUMP. ATP + Deoxyuridine <=> ADP + dUMP (R02099, EC 2.7.1.21). Catalysed by thymidine kinase: NT01EI_1664.
- Deoxyuridine <=> dUMP. dUMP + H2O <=> Deoxyuridine + Orthophosphate (R02102, EC 3.1.3.5, 3.1.3.89, 3.1.3.-). Catalysed by 5'-nucleotidase: NT01EI_2912; 5'/3'-nucleotidase: NT01EI_3253; 5'-deoxynucleotidase: NT01EI_2688; pyrimidine 5'-nucleotidase: NT01EI_1019; 5'-nucleotidase / UDP-sugar diphosphatase: NT01EI_1132.
- Deoxyuridine <=> Uracil. Deoxyuridine + Orthophosphate <=> Uracil + 2-Deoxy-D-ribose 1-phosphate (R02484, EC 2.4.2.3, 2.4.2.4, 2.4.2.1). Catalysed by uridine phosphorylase: NT01EI_0133, NT01EI_3394; thymidine phosphorylase: NT01EI_0563; purine-nucleoside phosphorylase: NT01EI_0565.
- (R)-Lactaldehyde <=> Methylglyoxal. (R)-Lactaldehyde + NAD+ <=> Methylglyoxal + NADH + H+ (R02527, EC 1.1.1.79). Catalysed by glyoxylate/hydroxypyruvate reductase: NT01EI_1576.
- (R)-S-Lactoylglutathione <=> Methylglyoxal. (R)-S-Lactoylglutathione <=> Glutathione + Methylglyoxal (R02530, EC 4.4.1.5). Catalysed by lactoylglutathione lyase: NT01EI_2102.
- beta-D-Fructose 6-phosphate <=> alpha-D-Glucose 6-phosphate. alpha-D-Glucose 6-phosphate <=> beta-D-Fructose 6-phosphate (R02740, EC 5.3.1.9). Catalysed by glucose-6-phosphate isomerase: NT01EI_0210.
- 2-Deoxy-D-ribose 1-phosphate <=> 2-Deoxy-D-ribose 5-phosphate (R02749, EC 5.4.2.7). Catalysed by phosphopentomutase: NT01EI_0564.
- 2-Deoxy-D-ribose 5-phosphate <=> D-Glyceraldehyde 3-phosphate. 2-Deoxy-D-ribose 5-phosphate <=> D-Glyceraldehyde 3-phosphate + Acetaldehyde (R01066, EC 4.1.2.4). Catalysed by deoxyribose-phosphate aldolase: NT01EI_0562.
- 2-Deoxy-D-ribose 5-phosphate <=> Deoxyribose. 2-Deoxy-D-ribose 5-phosphate + ADP <=> Deoxyribose + ATP (R02750, EC 2.7.1.15). Catalysed by ribokinase: NT01EI_3892.
- 3-Oxoacyl-[acyl-carrier protein] <=> (3R)-3-Hydroxyacyl-[acyl-carrier protein]. (3R)-3-Hydroxyacyl-[acyl-carrier protein] + NADP+ <=> 3-Oxoacyl-[acyl-carrier protein] + NADPH + H+ (R02767, EC 1.1.1.100). Catalysed by 3-oxoacyl-[acyl-carrier protein] reductase: NT01EI_2369, NT01EI_2713.
- (3R)-3-Hydroxyacyl-[acyl-carrier protein] <=> trans-2,3-Dehydroacyl-[acyl-carrier protein]. (3R)-3-Hydroxyacyl-[acyl-carrier protein] <=> trans-2,3-Dehydroacyl-[acyl-carrier protein] + H2O (R10208, EC 4.2.1.59). Catalysed by 3-hydroxyacyl-[acyl-carrier protein] dehydratase / trans-2-decenoyl-[acyl-carrier protein] isomerase: NT01EI_1388; 3-hydroxyacyl-[acyl-carrier-protein] dehydratase: NT01EI_0849.
- UDP-N-acetylmuramoyl-L-alanine <=> UDP-N-acetylmuramoyl-L-alanyl-D-glutamate. ATP + UDP-N-acetylmuramoyl-L-alanine + D-Glutamate <=> ADP + Orthophosphate + UDP-N-acetylmuramoyl-L-alanyl-D-glutamate (R02783, EC 6.3.2.9). Catalysed by UDP-N-acetylmuramoylalanine--D-glutamate ligase: NT01EI_0734.
- UDP-N-acetylmuramoyl-L-alanyl-gamma-D-glutamyl-L-lysine <=> UDPMurNAc(oyl-L-Ala-D-gamma-Glu-L-Lys-D-Ala-D-Ala). ATP + UDP-N-acetylmuramoyl-L-alanyl-gamma-D-glutamyl-L-lysine + D-Alanyl-D-alanine <=> ADP + Orthophosphate + UDPMurNAc(oyl-L-Ala-D-gamma-Glu-L-Lys-D-Ala-D-Ala) (R04573, EC 6.3.2.10). Catalysed by UDP-N-acetylmuramoyl-tripeptide--D-alanyl-D-alanine ligase: NT01EI_0732.
- UDPMurNAc(oyl-L-Ala-D-gamma-Glu-L-Lys-D-Ala-D-Ala) <=> MurAc(oyl-L-Ala-D-gamma-Glu-L-Lys-D-Ala-D-Ala)-diphospho-undecaprenol. UDPMurNAc(oyl-L-Ala-D-gamma-Glu-L-Lys-D-Ala-D-Ala) + di-trans,poly-cis-Undecaprenyl phosphate <=> UMP + MurAc(oyl-L-Ala-D-gamma-Glu-L-Lys-D-Ala-D-Ala)-diphospho-undecaprenol (R05629, EC 2.7.8.13). Catalysed by phospho-N-acetylmuramoyl-pentapeptide-transferase: NT01EI_0733.
- MurAc(oyl-L-Ala-D-gamma-Glu-L-Lys-D-Ala-D-Ala)-diphospho-undecaprenol <=> Undecaprenyl-diphospho-N-acetylmuramoyl-(N-acetylglucosamine)-L-alanyl-gamma-D-glutamyl-L-lysyl-D-alanyl-D-alanine. MurAc(oyl-L-Ala-D-gamma-Glu-L-Lys-D-Ala-D-Ala)-diphospho-undecaprenol + UDP-N-acetyl-alpha-D-glucosamine <=> Undecaprenyl-diphospho-N-acetylmuramoyl-(N-acetylglucosamine)-L-alanyl-gamma-D-glutamyl-L-lysyl-D-alanyl-D-alanine + UDP (R05662, EC 2.4.1.227). Catalysed by UDP-N-acetylglucosamine--N-acetylmuramyl-(pentapeptide) pyrophosphoryl-undecaprenol N-acetylglucosamine transferase: NT01EI_0736.
- XTP <=> Xanthosine 5'-phosphate. XTP + H2O <=> Xanthosine 5'-phosphate + Diphosphate (R02720, EC 3.6.1.66). Catalysed by XTP/dITP diphosphohydrolase: NT01EI_0280.
- Pantetheine <=> Pantetheine 4'-phosphate. ATP + Pantetheine <=> ADP + Pantetheine 4'-phosphate (R02971, EC 2.7.1.33). Catalysed by type I pantothenate kinase: NT01EI_0162.
- UDP-N-acetylmuramoyl-L-alanine <=> UDP-N-acetylmuramate. ATP + UDP-N-acetylmuramate + L-Alanine <=> ADP + Orthophosphate + UDP-N-acetylmuramoyl-L-alanine (R03193, EC 6.3.2.8). Catalysed by UDP-N-acetylmuramate--alanine ligase: NT01EI_0737.
- O-Acetyl-L-homoserine <=> L-Cystathionine. O-Acetyl-L-homoserine + L-Cysteine <=> L-Cystathionine + Acetate (R03217, EC 2.5.1.48). Catalysed by cystathionine gamma-synthase: NT01EI_3805.
- 3'-AMP <=> Adenosine. 3'-AMP + H2O <=> Adenosine + Orthophosphate (R01562, EC 3.1.3.6). Catalysed by 5'/3'-nucleotidase: NT01EI_3253.
- 3'-UMP <=> Uridine. 3'-UMP + H2O <=> Uridine + Orthophosphate (R01877, EC 3.1.3.6). Catalysed by 5'/3'-nucleotidase: NT01EI_3253.
- Carbamate <=> Carbamoyl phosphate. ATP + Carbamate <=> ADP + Carbamoyl phosphate (R01395, EC 2.7.2.2, 6.3.5.5). Catalysed by carbamate kinase: NT01EI_3529; carbamoyl-phosphate synthase large subunit: NT01EI_0690; carbamoyl-phosphate synthase small subunit: NT01EI_0689.
- D-Allose 6-phosphate <=> D-Allulose 6-phosphate (R09030, EC 5.3.1.6). Catalysed by ribose 5-phosphate isomerase B: NT01EI_1222.
- Hydrogen selenide <=> Selenophosphoric acid. ATP + Hydrogen selenide + H2O <=> AMP + Selenophosphoric acid + Orthophosphate (R03595, EC 2.7.9.3). Catalysed by selenide, water dikinase: NT01EI_1648.
- Selenophosphoric acid <=> L-Selenocysteinyl-tRNA(Sec). L-Seryl-tRNA(Sec) + Selenophosphoric acid <=> L-Selenocysteinyl-tRNA(Sec) + Orthophosphate (R08219, EC 2.9.1.1). Catalysed by L-seryl-tRNA(Ser) seleniumtransferase: NT01EI_3472.
- Linoleate <=> Phosphatidylcholine. Phosphatidylcholine + H2O <=> 1-Acyl-sn-glycero-3-phosphocholine + Linoleate (R07064, EC 3.1.1.4). Catalysed by phospholipase A1/A2: NT01EI_0121.
- Glutaminyl-tRNA <=> L-Glutamine. ATP + L-Glutamine + tRNA(Gln) <=> AMP + Diphosphate + Glutaminyl-tRNA (R03652, EC 6.1.1.18). Catalysed by glutaminyl-tRNA synthetase: NT01EI_2906.
- Phylloquinone <=> Phylloquinol. Phylloquinone + NADH + H+ <=> Phylloquinol + NAD+ (R03816, EC 1.6.5.2). Catalysed by NAD(P)H dehydrogenase (quinone): NT01EI_2636.
- 3'-CMP <=> Cytidine. 3'-CMP + H2O <=> Cytidine + Orthophosphate (R02370, EC 3.1.3.6). Catalysed by 5'/3'-nucleotidase: NT01EI_3253.
- Globoside <=> alpha-D-Galactosyl-(1->4)-beta-D-galactosyl-(1->4)-beta-D-glucosyl-(1<->1)-ceramide. alpha-D-Galactosyl-(1->4)-beta-D-galactosyl-(1->4)-beta-D-glucosyl-(1<->1)-ceramide + N-Acetyl-D-galactosamine <=> Globoside + H2O (R04184, EC 3.2.1.52). Catalysed by hexosaminidase: NT01EI_2903.
- alpha-D-Galactosyl-(1->4)-beta-D-galactosyl-(1->4)-beta-D-glucosyl-(1<->1)-ceramide <=> Lactosylceramide. alpha-D-Galactosyl-(1->4)-beta-D-galactosyl-(1->4)-beta-D-glucosyl-(1<->1)-ceramide + H2O <=> D-Galactose + Lactosylceramide (R03618, EC 3.2.1.22). Catalysed by alpha-galactosidase: NT01EI_1777, NT01EI_3422.
- N-Acetyl-D-galactosaminyl-(N-acetylneuraminyl)-D-galactosyl-D-glucosylceramide <=> GM3. N-Acetyl-D-galactosaminyl-(N-acetylneuraminyl)-D-galactosyl-D-glucosylceramide + H2O <=> GM3 + N-Acetyl-D-galactosamine (R04586, EC 3.2.1.52). Catalysed by hexosaminidase: NT01EI_2903.
- L-Selenocysteine <=> L-Selenocystathionine. O-Phosphorylhomoserine + L-Selenocysteine <=> L-Selenocystathionine + Orthophosphate (R04944, EC 2.5.1.48). Catalysed by cystathionine gamma-synthase: NT01EI_3805.
- L-Selenocystathionine <=> Selenohomocysteine. L-Selenocystathionine + H2O <=> Selenohomocysteine + Ammonia + Pyruvate (R04941, EC 4.4.1.13). Catalysed by cysteine-S-conjugate beta-lyase: NT01EI_2145; cysteine-S-conjugate beta-lyase: NT01EI_1053, NT01EI_1586.
- Selenohomocysteine <=> L-Selenomethionine. Selenohomocysteine + 5-Methyltetrahydropteroyltri-L-glutamate <=> L-Selenomethionine + Tetrahydropteroyltri-L-glutamate (R09365, EC 2.1.1.13, 2.1.1.14). Catalysed by 5-methyltetrahydrofolate--homocysteine methyltransferase: NT01EI_0206; 5-methyltetrahydropteroyltriglutamate--homocysteine methyltransferase: NT01EI_0132.
- L-Selenomethionine <=> Selenomethionyl-tRNA(Met). ATP + L-Selenomethionine + tRNA(Met) <=> AMP + Diphosphate + Selenomethionyl-tRNA(Met) (R04773, EC 6.1.1.10). Catalysed by methionyl-tRNA synthetase: NT01EI_1295.
- L-Selenocysteine <=> L-Selenocystathionine. O-Succinyl-L-homoserine + L-Selenocysteine <=> L-Selenocystathionine + Succinate (R04946, EC 2.5.1.48). Catalysed by cystathionine gamma-synthase: NT01EI_3805.
- D-Urobilinogen <=> Bilirubin beta-diglucuronide. Bilirubin beta-diglucuronide + 2 H2O + 3 Reduced acceptor <=> D-Urobilinogen + 2 D-Glucuronate + 3 Acceptor (R04979, EC 3.2.1.31). Catalysed by beta-glucuronidase: NT01EI_3431.
- GA2 <=> Lactosylceramide. GA2 + H2O <=> Lactosylceramide + N-Acetyl-D-galactosamine (R03492, EC 3.2.1.52). Catalysed by hexosaminidase: NT01EI_2903.
- Guanosine 3'-phosphate <=> Guanosine. Guanosine 3'-phosphate + H2O <=> Guanosine + Orthophosphate (R02148, EC 3.1.3.6). Catalysed by 5'/3'-nucleotidase: NT01EI_3253.
- trans-3-Chloroallyl aldehyde <=> trans-3-Chloro-2-propene-1-ol. trans-3-Chloro-2-propene-1-ol + NAD+ <=> trans-3-Chloroallyl aldehyde + NADH + H+ (R05233, EC 1.1.1.1). Catalysed by acetaldehyde dehydrogenase / alcohol dehydrogenase: NT01EI_1665; alcohol dehydrogenase: NT01EI_0882.
- cis-3-Chloroallyl aldehyde <=> cis-3-Chloro-2-propene-1-ol. cis-3-Chloro-2-propene-1-ol + NAD+ <=> cis-3-Chloroallyl aldehyde + NADH + H+ (R05234, EC 1.1.1.1). Catalysed by acetaldehyde dehydrogenase / alcohol dehydrogenase: NT01EI_1665; alcohol dehydrogenase: NT01EI_0882.
- Reduced riboflavin <=> Riboflavin. Reduced riboflavin + NADP+ <=> Riboflavin + NADPH + H+ (R05707, EC 1.5.1.41). Catalysed by NAD(P)H-flavin reductase: NT01EI_0151.
- Cobalt-precorrin 3 <=> Cobalt-precorrin 4. Cobalt-precorrin 3 + S-Adenosyl-L-methionine <=> Cobalt-precorrin 4 + S-Adenosyl-L-homocysteine (R05809, EC 2.1.1.131). Catalysed by precorrin-3B C17-methyltransferase / cobalt-factor III methyltransferase: NT01EI_2185.
- L-Allothreonine <=> Glycine. L-Allothreonine <=> Glycine + Acetaldehyde (R06171, EC 4.1.2.48). Catalysed by threonine aldolase: NT01EI_2506.
- 1-(1-Alkenyl)-sn-glycero-3-phosphoethanolamine <=> O-1-Alk-1-enyl-2-acyl-sn-glycero-3-phosphoethanolamine. O-1-Alk-1-enyl-2-acyl-sn-glycero-3-phosphoethanolamine + H2O <=> 1-(1-Alkenyl)-sn-glycero-3-phosphoethanolamine + Carboxylate (R07379, EC 3.1.1.4). Catalysed by phospholipase A1/A2: NT01EI_0121.
- (R)-Lipoate <=> Lipoyl-AMP. ATP + (R)-Lipoate <=> Diphosphate + Lipoyl-AMP (R07770, EC 6.3.1.20). Catalysed by lipoate---protein ligase: NT01EI_1902.
- N-Acetyl-D-galactosamine <=> N-Acetyl-D-galactosamine 6-phosphate. N-Acetyl-D-galactosamine + Protein N(pi)-phospho-L-histidine <=> N-Acetyl-D-galactosamine 6-phosphate + Protein histidine (R08366, EC 2.7.1.-). Catalysed by N-acetylgalactosamine PTS system EIIA component: NT01EI_2812; N-acetylgalactosamine PTS system EIIB component: NT01EI_0776, NT01EI_2815; N-acetylgalactosamine PTS system EIIC component: NT01EI_0777, NT01EI_2814; N-acetylgalactosamine PTS system EIID component: NT01EI_0778, NT01EI_2813.
- N-Acetyl-D-galactosamine 6-phosphate <=> D-Galactosamine 6-phosphate. N-Acetyl-D-galactosamine 6-phosphate + H2O <=> D-Galactosamine 6-phosphate + Acetate (R05168, EC 3.5.1.-). Catalysed by N-acetylgalactosamine-6-phosphate deacetylase: NT01EI_2811.
- D-Galactosamine <=> D-Galactosamine 6-phosphate. D-Galactosamine + Protein N(pi)-phospho-L-histidine <=> D-Galactosamine 6-phosphate + Protein histidine (R08367, EC 2.7.1.-). Catalysed by N-acetylgalactosamine PTS system EIIA component: NT01EI_2812.
- Reduced riboflavin <=> Riboflavin. Reduced riboflavin + NAD+ <=> Riboflavin + NADH + H+ (R09750, EC 1.5.1.41). Catalysed by NAD(P)H-flavin reductase: NT01EI_0151.
- 1D-chiro-Inositol <=> 1-Keto-D-chiro-inositol. 1D-chiro-Inositol + NAD+ <=> 1-Keto-D-chiro-inositol + NADH + H+ (R09951, EC 1.1.1.369). Catalysed by myo-inositol 2-dehydrogenase / D-chiro-inositol 1-dehydrogenase: NT01EI_2135.
- Linamarin <=> Acetone cyanohydrin. Linamarin + H2O <=> Acetone cyanohydrin + beta-D-Glucose (R10040, EC 3.2.1.21). Catalysed by beta-glucosidase: NT01EI_2665, NT01EI_3243.
- L-Allothreonine <=> L-2-Amino-3-oxobutanoic acid. L-Allothreonine + NADP+ <=> L-2-Amino-3-oxobutanoic acid + NADPH + H+ (R10851, EC 1.1.1.381). Catalysed by 3-hydroxy acid dehydrogenase / malonic semialdehyde reductase: NT01EI_1984.
- (S)-2-Aminobutanoate <=> 2-Oxobutanoate. (S)-2-Aminobutanoate + 2-Oxoglutarate <=> 2-Oxobutanoate + L-Glutamate (R10991, EC 2.6.1.42). Catalysed by branched-chain amino acid aminotransferase: NT01EI_0079.
- (S)-2-Aminobutanoate <=> gamma-L-Glutamyl-L-2-aminobutyrate. ATP + L-Glutamate + (S)-2-Aminobutanoate <=> ADP + Orthophosphate + gamma-L-Glutamyl-L-2-aminobutyrate (R10993, EC 6.3.2.2). Catalysed by glutamate---cysteine ligase: NT01EI_3229.
- gamma-L-Glutamyl-L-2-aminobutyrate <=> Ophthalmate. ATP + gamma-L-Glutamyl-L-2-aminobutyrate + Glycine <=> ADP + Orthophosphate + Ophthalmate (R10994, EC 6.3.2.3). Catalysed by glutathione synthase: NT01EI_0286.
- (R)-Lipoate <=> Enzyme N6-(lipoyl)lysine. ATP + (R)-Lipoate + [Lipoyl-carrier protein]-L-lysine <=> Protein N6-(lipoyl)lysine + AMP + Diphosphate (R11143, EC 6.3.1.20). Catalysed by lipoate---protein ligase: NT01EI_1902.
- H. pylori KDO2-lipid IVA <=> Stearoyl-KDO2-lipid IVA. Octadecanoyl-[acyl-carrier protein] + H. pylori KDO2-lipid IVA <=> Stearoyl-KDO2-lipid IVA + Acyl-carrier protein (R12193, EC 2.3.1.-). Catalysed by Kdo2-lipid IVA lauroyltransferase/acyltransferase: NT01EI_0537.
- Acyl-[acyl-carrier protein] <=> Acyl phosphate. Acyl-[acyl-carrier protein] + Orthophosphate <=> Acyl phosphate + Acyl-carrier protein (R12240, EC 2.3.1.274). Catalysed by phosphate acyltransferase: NT01EI_2372.
- (R)-Lipoate <=> Lipoylprotein. ATP + (R)-Lipoate + Glycine cleavage system H <=> Lipoylprotein + AMP + Diphosphate (R12433, EC 6.3.1.20). Catalysed by lipoate---protein ligase: NT01EI_1902.
- Dihydrolipoate <=> Dihydrolipoyl-AMP. ATP + Dihydrolipoate <=> Dihydrolipoyl-AMP + Diphosphate (R12434). Catalysed by lipoate---protein ligase: NT01EI_1902.
- Daidzin <=> Daidzein. Daidzin + H2O <=> Daidzein + beta-D-Glucose (R13051, EC 3.2.1.21). Catalysed by beta-glucosidase: NT01EI_2665, NT01EI_3243.
- Acyl-[acyl-carrier protein] + Malonyl-[acyl-carrier protein] <=> 3-Oxoacyl-[acyl-carrier protein] + CO2 + Acyl-carrier protein (R02768, EC 2.3.1.179, 2.3.1.41). Catalysed by 3-oxoacyl-[acyl-carrier-protein] synthase I: NT01EI_2727; 3-oxoacyl-[acyl-carrier-protein] synthase II: NT01EI_2367.

[Other genes on the map]
- NT01EI_3906: ATP synthase F0, A subunit, putative [K02108]
- NT01EI_3908: ATP synthase F0, B subunit, putative [K02109]
- NT01EI_3907: ATP synthase F0, C subunit, putative [K02110]
- NT01EI_3910: ATP synthase F1, alpha subunit, putative [K02111; EC 7.1.2.2, 7.2.2.1]
- NT01EI_3912: ATP synthase F1, beta subunit, putative [K02112; EC 7.1.2.2, 7.2.2.1]
- NT01EI_3909: ATP synthase F1, delta subunit, putative [K02113]
- NT01EI_3913: ATP synthase F1, epsilon subunit, putative [K02114]
- NT01EI_3911: ATP synthase F1, gamma subunit, putative [K02115]
- NT01EI_2225: cytochrome o ubiquinol oxidase, subunit III, putative [K02299]
- NT01EI_2224: cytochrome o ubiquinol oxidase subunit IV, putative [K02300]
- NT01EI_2908: glucosamine-6-phosphate isomerase, putative [K02564; EC 3.5.99.6]
- NT01EI_0070: lipopolysaccharide heptosyltransferase I, putative [K02841; EC 2.4.99.23]
- NT01EI_0071: lipopolysaccharide heptosyltransferase II, putative [K02843; EC 2.4.99.24]
- NT01EI_0064: glucuronic acid transferase family protein [K02844; EC 2.4.1.-]
- NT01EI_0065: lipopolysaccharide heptosyltransferase III, putative [K02849; EC 2.4.99.25]
- NT01EI_0300: trimethylamine-N-oxide reductase C-type cytochrome TorC, putative [K03532]
- NT01EI_2572: cytochrome c family protein, putative [K03532]
- NT01EI_0298: chaperone protein TorD, putative [K03533]
- NT01EI_0730: peptidoglycan synthetase FtsI, putative [K03587; EC 3.4.16.4]
- NT01EI_1447: Penicillin binding protein, transpeptidase domain protein [K03587; EC 3.4.16.4]
- NT01EI_0610: monofunctional biosynthetic peptidoglycan transglycosylase, putative [K03814; EC 2.4.99.28]
- NT01EI_2335: pyridine nucleotide-disulfide oxidoreductase, putative [K03885; EC 1.6.5.9]
- NT01EI_0794: penicillin-binding protein 1B, putative [K05365; EC 2.4.99.28, 3.4.16.4]
- NT01EI_3630: penicillin-binding protein 1A, putative [K05366; EC 2.4.99.28, 3.4.16.4]
- NT01EI_1748: penicillin-binding protein 2, putative [K05515; EC 3.4.16.4]
- NT01EI_2942: penicillin-binding protein 2, putative [K05515; EC 3.4.16.4]
- NT01EI_0991: D-alanyl-D-alanine carboxypeptidase DacD, putative [K07258; EC 3.4.16.4]
- NT01EI_2543: D-alanyl-D-alanine carboxypeptidase family protein [K07258; EC 3.4.16.4]
- NT01EI_2945: D-alanyl-D-alanine carboxypeptidase family protein [K07258; EC 3.4.16.4]
- NT01EI_0455: D-alanyl-D-alanine carboxypeptidase/D-alanyl-D-alanine-endopeptidase, putative [K07259; EC 3.4.16.4, 3.4.21.-]
- NT01EI_0480: SCP-2 sterol transfer family protein [K24843]

[Modules complete in this genome]
- Valine/isoleucine biosynthesis, pyruvate => valine / 2-oxobutanoate => isoleucine (M00019)
- Serine biosynthesis, glycerate-3P => serine (M00020)
- Cysteine biosynthesis, serine => cysteine (M00021)
- Shikimate pathway, phosphoenolpyruvate + erythrose-4P => chorismate (M00022)
- Tryptophan biosynthesis, chorismate => tryptophan (M00023)
- Phenylalanine biosynthesis, chorismate => phenylpyruvate => phenylalanine (M00024)
- Tyrosine biosynthesis, chorismate => HPP => tyrosine (M00025)
- Riboflavin biosynthesis, plants and bacteria, GTP => riboflavin/FMN/FAD (M00125)
- Tetrahydrofolate biosynthesis, GTP => THF (M00126)
- Fumarate reductase, prokaryotes (M00150)
- C10-C20 isoprenoid biosynthesis, bacteria (M00364)
- Histidine biosynthesis, PRPP => histidine (M00026)
- Ornithine biosynthesis, glutamate => ornithine (M00028)
- De novo purine biosynthesis, PRPP + glutamine => IMP (M00048)
- Adenine ribonucleotide biosynthesis, IMP => ADP,ATP (M00049)
- Guanine ribonucleotide biosynthesis, IMP => GDP,GTP (M00050)
- De novo pyrimidine biosynthesis, glutamine (+ PRPP) => UMP (M00051)
- Pyrimidine ribonucleotide biosynthesis, UMP => UDP/UTP,CDP/CTP (M00052)
- Deoxyribonucleotide biosynthesis, ADP/GDP/CDP/UDP => dATP/dGTP/dCTP/dUTP (M00053)
- beta-Oxidation, acyl-CoA synthesis (M00086)
- Glucuronate degradation, glucuronate => pyruvate + glyceraldehyde-3P (M00061)
- CMP-KDO biosynthesis, ribulose-5P => CMP-KDO (M00063)
- ADP-LDmanHep biosynthesis, sedoheptulose-7P => ADP-LDmanHep (M00064)
- C1-unit interconversion, prokaryotes (M00140)
- NADH:quinone oxidoreductase, prokaryotes (M00144)
- Succinate dehydrogenase, prokaryotes (M00149)
- Citrate cycle, first carbon oxidation, oxaloacetate => 2-oxoglutarate (M00010)
- Citrate cycle, second carbon oxidation, 2-oxoglutarate => oxaloacetate (M00011)
- Glyoxylate cycle (M00012)
- Glycolysis, core module involving three-carbon compounds (M00002)
- Gluconeogenesis, oxaloacetate => fructose-6P (M00003)
- Pentose phosphate pathway (Pentose phosphate cycle) (M00004)
- PRPP biosynthesis, ribose-5P => PRPP (M00005)
- Pentose phosphate pathway, oxidative phase, glucose-6P => ribulose-5P (M00006)
- Glycolysis (Embden-Meyerhof pathway), glucose => pyruvate (M00001)
- Menaquinone biosynthesis, chorismate (+ polyprenyl-PP) => menaquinol (M00116)
- Ubiquinone biosynthesis, prokaryotes, chorismate (+ polyprenyl-PP) => ubiquinol (M00117)
- Glutathione biosynthesis, glutamate => glutathione (M00118)
- Pantothenate biosynthesis, valine/L-aspartate => pantothenate (M00119)
- Pentose phosphate pathway, non-oxidative phase, fructose-6P => ribose-5P (M00007)
- Entner-Doudoroff pathway, glucose-6P => glyceraldehyde-3P + pyruvate (M00008)
- Citrate cycle (TCA cycle, Krebs cycle) (M00009)
- Proline biosynthesis, glutamate => proline (M00015)
- Lysine biosynthesis, succinyl-DAP pathway, aspartate => lysine (M00016)
- Methionine biosynthesis, aspartate => homoserine => methionine (M00017)
- Threonine biosynthesis, aspartate => homoserine => threonine (M00018)
- Coenzyme A biosynthesis, pantothenate => CoA (M00120)
- Heme biosynthesis, plants and bacteria, glutamate => heme (M00121)
- Cobalamin biosynthesis, cobyrinate a,c-diamide => cobalamin (M00122)
- Biotin biosynthesis, pimeloyl-ACP/CoA => biotin (M00123)
- Pyridoxal phosphate biosynthesis, erythrose-4P => pyridoxal-P (M00124)
- C5 isoprenoid biosynthesis, non-mevalonate pathway (M00096)
- UDP-Glc biosynthesis, Glc => UDP-Glc (M00549)
- Ascorbate degradation, ascorbate => D-xylulose-5P (M00550)
- Glycine cleavage system (M00621)
- Galactose degradation, Leloir pathway, galactose => alpha-D-glucose-1P (M00632)
- Und-P-alpha-L-Ara4N biosynthesis, UDP-Glc => UDP-L-Ara4FN => Und-P-alpha-L-Ara4N (M00761)
- Cytochrome o ubiquinol oxidase (M00417)
- UDP-Gal biosynthesis, Gal => UDP-Gal (M00554)
- Isoleucine biosynthesis, threonine => 2-oxobutanoate => isoleucine (M00570)
- Galacturonate degradation, bacteria, galacturonate => pyruvate + glyceraldehyde-3P (M00631)
- F-type ATPase, prokaryotes and chloroplasts (M00157)
- Phosphate acetyltransferase-acetate kinase pathway, acetyl-CoA => acetate (M00579)
- Leucine biosynthesis, 2-oxoisovalerate => 2-oxoisocaproate (M00432)
- Fatty acid biosynthesis, initiation (M00082)
- Fatty acid biosynthesis, elongation (M00083)
- CAM (Crassulacean acid metabolism), dark (M00168)
- Pyruvate oxidation, pyruvate => acetyl-CoA (M00307)
- Phosphatidylethanolamine (PE) biosynthesis, PA => PS => PE (M00093)
- Arginine biosynthesis, ornithine => arginine (M00844)
- Siroheme biosynthesis, glutamyl-tRNA => siroheme (M00846)
- Glycogen degradation, glycogen => glucose-6P (M00855)
- Glycogen biosynthesis, glucose-1P => glycogen/starch (M00854)
- Lipoic acid biosynthesis, plants and bacteria, octanoyl-ACP => dihydrolipoyl-E2/H (M00881)
- Molybdenum cofactor biosynthesis, GTP => molybdenum cofactor (M00880)
- Pyrimidine deoxyribonucleotide biosynthesis, UDP => dTTP (M00938)
- CMP-Neu5Ac biosynthesis, bacteria, UDP-GlcNAc => CMP-Neu5Ac (M00922)
- Proline degradation, proline => glutamate (M00970)
- Guanine ribonucleotide degradation, GMP => Urate (M00959)
- UDP-GlcNAc biosynthesis, prokaryotes, Fru-6P => UDP-GlcNAc (M00909)
- Adenine ribonucleotide degradation, AMP => Urate (M00958)
- Thiamine salvage pathway, HMP/HET => TMP (M00899)
- Ubiquinone biosynthesis, O2-independent, prokaryotes, chorismate (+ polyprenyl-PP) => ubiquinol (M00989)
- UDP-MurNAc biosynthesis, Fru-6P => UDP-MurNAc (M00995)
- PreQ1 biosynthesis, GTP => 7-Aminomethyl-7-deazaguanine (M00988)
- UDP-GlcA/GalA biosynthesis, UDP-Glc => UDP-GlcA => UDP-GalA (M00999)
- UDP-ManNAcA biosynthesis, UDP-GlcNAc => UDP-ManNAcA (M01014)
- dTDP-D-Fuc4NAc biosynthesis, Glc-1P => dTDP-D-Fuc4NAc (M01025)

[Related pathways]
- Glycolysis / Gluconeogenesis; Citrate cycle (TCA cycle); Pentose phosphate pathway; Pentose and glucuronate interconversions; Fructose and mannose metabolism; Galactose metabolism; Ascorbate and aldarate metabolism; Fatty acid biosynthesis; Fatty acid degradation; Ubiquinone and other terpenoid-quinone biosynthesis; Oxidative phosphorylation; Arginine biosynthesis; Purine metabolism; Pyrimidine metabolism; Alanine, aspartate and glutamate metabolism; Glycine, serine and threonine metabolism; Monobactam biosynthesis; Cysteine and methionine metabolism; Valine, leucine and isoleucine degradation; Valine, leucine and isoleucine biosynthesis; Lysine biosynthesis; Lysine degradation; Arginine and proline metabolism; Carbapenem biosynthesis; Histidine metabolism; Tyrosine metabolism; Phenylalanine metabolism; Tryptophan metabolism; Phenylalanine, tyrosine and tryptophan biosynthesis; Novobiocin biosynthesis; beta-Alanine metabolism; Taurine and hypotaurine metabolism; Phosphonate and phosphinate metabolism; Selenocompound metabolism; Cyanoamino acid metabolism; D-Amino acid metabolism; Glutathione metabolism; Starch and sucrose metabolism; Other glycan degradation; Amino sugar and nucleotide sugar metabolism; Streptomycin biosynthesis; Polyketide sugar unit biosynthesis; Acarbose and validamycin biosynthesis; Lipopolysaccharide biosynthesis; O-Antigen nucleotide sugar biosynthesis; O-Antigen repeat unit biosynthesis; Exopolysaccharide biosynthesis; Peptidoglycan biosynthesis; Teichoic acid biosynthesis; Glycerolipid metabolism; Inositol phosphate metabolism; Glycerophospholipid metabolism; Ether lipid metabolism; alpha-Linolenic acid metabolism; Sphingolipid metabolism; Pyruvate metabolism; Chloroalkane and chloroalkene degradation; Naphthalene degradation; Aminobenzoate degradation; Glyoxylate and dicarboxylate metabolism; Nitrotoluene degradation; Propanoate metabolism; Butanoate metabolism; C5-Branched dibasic acid metabolism; One carbon pool by folate; Methane metabolism; Thiamine metabolism; Riboflavin metabolism; Vitamin B6 metabolism; Nicotinate and nicotinamide metabolism; Pantothenate and CoA biosynthesis; Biotin metabolism; Lipoic acid metabolism; Folate biosynthesis; Porphyrin metabolism; Terpenoid backbone biosynthesis; Nitrogen metabolism; Sulfur metabolism; Degradation of flavonoids; Biosynthesis of various antibiotics; Biosynthesis of various plant secondary metabolites; Biosynthesis of unsaturated fatty acids; Biosynthesis of siderophore group nonribosomal peptides
